One subsystem of Generic genome-scale metabolic model of Homo sapiens (QuantitativeBiology/ai-hackathon-humangem), a genome-scale metabolic model of Homo sapiens: 90 reactions and 62 genes.

- bilirubin + UDP-glucuronate <=> bilirubin-monoglucuronoside + UDP in the endoplasmic reticulum. UDP-Glucuronosyltransferase 1-10 Precursor, Microsomal (EC 2.4.1.17), encoded by UGT1A8. PMID 7945246. MetaNetX MNXR124667.
- cholesterol-sulfate + H2O => cholesterol + H+ + sulfate in the cytosol. Cholesterol-sulfate sulfohydrolase (EC 3.1.6.2), encoded by STS. PMID 1606923, 10049998. KEGG R08941; MetaNetX MNXR104607.
- cholesterol + STAR => cholesterol-STAR in the cytosol. StAR related lipid transfer domain containing (cholesterol), encoded by STARD7 or STARD8 or STARD13 or STAR or STARD9 or STARD4 or STARD5 or STARD6 or STARD10. PMID 15897605.
- cholesterol + 2 H+ + O2 + 2 reduced adrenal ferredoxin => 20-hydroxycholesterol + H2O + 2 oxidized adrenal ferredoxin in the cytosol. Cholesterol:oxygen oxidoreductase (side-chain-cleaving) (EC 1.14.15.6), encoded by CYP11A1. KEGG R01454; MetaNetX MNXR147313.
- 20-hydroxycholesterol + H+ + NADPH + O2 => 17alpha,20alpha-dihydroxycholesterol + H2O + NADP+ in the cytosol. cytochrome P450 (20-hydroxycholesterol) (EC 1.14.14.19), encoded by CYP17A1. KEGG R04853.
- 17alpha,20alpha-dihydroxycholesterol + 4 H+ + 2 O2 + 4 reduced adrenal ferredoxin => 17alpha-hydroxypregnenolone + 3 H2O + isocaproic-aldehyde + 4 oxidized adrenal ferredoxin in the cytosol. 17alpha,20alpha-Dihydroxycholesterol:oxygen oxidoreductase (side-chain-cleaving) (EC 1.14.15.6), encoded by CYP11A1. KEGG R04676; MetaNetX MNXR195385.
- 17alpha-hydroxypregnenolone + H+ + NADPH + O2 => 17alpha,21-dihydroxypregnenolone + H2O + NADP+ in the cytosol. cytochrome P450 (EC 1.14.14.16), encoded by CYP21A2. KEGG R04675; MetaNetX MNXR148897.
- 17alpha,21-dihydroxypregnenolone + NAD+ => 11-deoxycortisol + H+ + NADH in the cytosol. 11-Deoxycortisol delta5-delat4-isomerase (EC 1.1.1.145, 5.3.3.1), encoded by HSD3B1 or HSD3B2. KEGG R04849; MetaNetX MNXR109163.
- 17alpha,21-dihydroxypregnenolone + 2 H+ + O2 + 2 reduced ferredoxin => 11beta,17alpha,21-trihydroxypregnenolone + H2O + 2 oxidized ferredoxin in the cytosol. 17alpha,21-dihydroxypregnenolone:oxygen oxidoreductase (11-hydroxylating) (EC 1.14.15.4), encoded by CYP11B1 or CYP11B2. KEGG R04850; MetaNetX MNXR109164.
- 11beta,17alpha,21-trihydroxypregnenolone + NAD+ => cortisol + H+ + NADH in the cytosol. Cortisol delta5-delat4-isomerase (EC 1.1.1.145, 5.3.3.1), encoded by HSD3B1 or HSD3B2. KEGG R02840; MetaNetX MNXR107768.
- cortisol + H2O + NADP+ => 21-deoxycortisol + H+ + NADPH + O2 in the cytosol. cytochrome P450 (cortisol) (EC 1.14.14.16), encoded by CYP21A2. KEGG R02838; MetaNetX MNXR158466.
- 21-deoxycortisol + H2O + NADP+ => 11beta-hydroxyprogesterone + H+ + NADPH + O2 in the cytosol. cytochrome P450 (21-deoxycortisol) (EC 1.14.14.19), encoded by CYP17A1. KEGG R04852; MetaNetX MNXR109165.
- 11beta-hydroxyprogesterone + H+ + NADPH + O2 => corticosterone + H2O + NADP+ in the cytosol. cytochrome P450 (EC 1.14.14.16), encoded by CYP21A2. KEGG R03849; MetaNetX MNXR108474.
- 17alpha-hydroxypregnenolone + NAD+ => 17alpha-hydroxyprogesterone + H+ + NADH in the cytosol. 17alpha-Hydroxypregnenolone:NAD+ 3-oxidoreductase (EC 5.3.3.1), encoded by HSD3B1 or HSD3B2. KEGG R03327; MetaNetX MNXR100728.
- 17alpha-hydroxyprogesterone + H+ + NADPH + O2 => 21-deoxycortisol + H2O + NADP+ in the cytosol. steroid,reduced-adrenal-ferredoxin:oxygen oxidoreductase (11-hydroxylating) (EC 1.14.15.4), encoded by CYP11B1 or CYP11B2. KEGG R03329; MetaNetX MNXR134359.
- H+ + isocaproic-aldehyde + NADPH => 4-methylpentan-1-ol + NADP+ in the cytosol. aldose reductase (isocaproic-aldehyde) (EC 1.1.1.21), encoded by AKR1B1 or AKR1B10. PMID 8645003. Rhea 58438, 58436; MetaNetX MNXR171112.
- 20-hydroxycholesterol + 2 H+ + O2 + 2 reduced adrenal ferredoxin => 20alpha,22beta dihydroxycholesterol + H2O + 2 oxidized adrenal ferredoxin in the cytosol. 20alpha-Hydroxycholesterol:oxygen oxidoreductase (side-chain-cleaving) (EC 1.14.15.6), encoded by CYP11A1. KEGG R04854; MetaNetX MNXR149004.
- cholesterol-STAR => cholesterol + STAR in the mitochondria. cholesterol-STAR to cholesterol conversion, no gene assigned. PMID 16973755.
- cholesterol + H+ + NADPH + O2 => 22beta-hydroxycholesterol + H2O + NADP+ in the mitochondria. cytochrome P450 (cholesterol) (EC 1.14.13.-), encoded by CYP11A1 or CYP1B1. PMID 9578606, 3024157, 39395524. Rhea 34335; KEGG R02723; MetaNetX MNXR107692.
- 22beta-hydroxycholesterol + H+ + NADPH + O2 => 20alpha,22beta dihydroxycholesterol + H2O + NADP+ in the mitochondria. 22beta-Hydroxycholesterol:oxygen oxidoreductase (side-chain-cleaving) (EC 1.14.15.16), encoded by CYP11A1. PMID 3024157, 9578606. Rhea 34339; KEGG R04855; MetaNetX MNXR109168.
- 20alpha,22beta dihydroxycholesterol + H+ + NADPH + O2 => 2 H2O + isocaproic-aldehyde + NADP+ + pregnenolone in the mitochondria. cytochrome P450 (EC 1.14.15.16), encoded by CYP11A1. PMID 9578606, 3024157. Rhea 34343; KEGG R03933; MetaNetX MNXR177934.
- cholesterol + H+ + NADPH + 2 O2 => 2 H2O + isocaproic-aldehyde + NADP+ + pregnenolone in the mitochondria. cytochrome P450 (cholesterol) (EC 1.14.15.6), encoded by CYP11A1. MetaNetX MNXR102249.
- H+ + NADPH + O2 + pregnenolone => 21-hydroxypregnenolone + H2O + NADP+ in the cytosol. Formation of 21-hydroxypregnenolone (EC 1.14.14.16), encoded by CYP21A2. KEGG R03784; MetaNetX MNXR158462.
- 21-hydroxypregnenolone + NAD+ => 11-deoxycorticosterone + H+ + NADH in the cytosol. Formation of 11-deoxycorticosterone (EC 1.1.1.145, 5.3.3.1), encoded by HSD3B1 or HSD3B2. KEGG R04163; MetaNetX MNXR108701.
- 11-deoxycorticosterone + 2 H+ + O2 + 2 reduced ferredoxin => corticosterone + H2O + 2 oxidized ferredoxin in the cytosol. cytochrome P450 (11-deoxycorticosterone) (EC 1.14.15.4), encoded by CYP11B1 or CYP11B2. KEGG R03851; MetaNetX MNXR108476.
- H+ + NADPH + O2 + pregnenolone => 7alpha-hydroxypregnenolone + H2O + NADP+ in the cytosol. pregnenolone,NADPH:oxygen oxidoreductase (7alpha-hydroxylating) (EC 1.14.14.29), encoded by CYP7B1. KEGG R08943; MetaNetX MNXR112434.
- 11-deoxycorticosterone + H+ + NADPH + O2 => corticosterone + H2O + NADP+ in the mitochondria. steroid 11beta-monooxygenase (11-deoxycorticosterone) (EC 1.14.15.4), encoded by CYP11B1 or CYP11B2. PMID 2592361, 1741400. MetaNetX MNXR102250.
- corticosterone + H+ + NADPH + O2 => 18-hydroxycorticosterone + H2O + NADP+ in the mitochondria. cytochrome P450 (corticosterone) (EC 1.14.15.5), encoded by CYP11B2. PMID 2592361, 2256920. MetaNetX MNXR177942.
- 18-hydroxycorticosterone + H+ + NADPH + O2 => aldosterone + 2 H2O + NADP+ in the mitochondria. cytochrome P450 (18-hydroxycorticosterone) (EC 1.14.15.5), encoded by CYP11B2. PMID 2592361, 2256920. MetaNetX MNXR177943.
- 17alpha-hydroxyprogesterone + NADPH + O2 => 4-androstene-3,17-dione + acetate + H2O + NADP+ in the mitochondria. cytochrome P450 (17alpha-hydroxyprogesterone) (EC 2.4.1.17), encoded by CYP17A1. PMID 10049998, 7578007. Rhea 21628; KEGG R08206; MetaNetX MNXR102258.
- 17alpha-hydroxypregnenolone sulfate + H2O <=> 17alpha-hydroxypregnenolone + H+ + sulfate in the Golgi apparatus. Steryl-Sulfatase (EC 3.1.6.2), encoded by STS. PMID 10049998, 1606923. MetaNetX MNXR162452.
- cholesterol-sulfate + H2O <=> cholesterol + H+ + sulfate in the Golgi apparatus. Steryl-Sulfatase (EC 3.1.6.2), encoded by STS. PMID 10049998, 1606923. KEGG R08941; MetaNetX MNXR104607.
- H2O + pregnenolone sulfate <=> H+ + pregnenolone + sulfate in the Golgi apparatus. Steryl-Sulfatase (EC 3.1.6.2), encoded by STS. PMID 10049998, 1606923. KEGG R08942; MetaNetX MNXR104608.
- 17alpha-hydroxypregnenolone sulfate + H2O <=> 17alpha-hydroxypregnenolone + H+ + sulfate in the lysosome. Steryl-Sulfatase (EC 3.1.6.2), encoded by STS. PMID 10049998, 1606923. MetaNetX MNXR162452.
- cholesterol-sulfate + H2O <=> cholesterol + H+ + sulfate in the lysosome. Steryl-Sulfatase (EC 3.1.6.2), encoded by STS. PMID 10049998, 1606923. KEGG R08941; MetaNetX MNXR104607.
- H2O + pregnenolone sulfate <=> H+ + pregnenolone + sulfate in the lysosome. Steryl-Sulfatase (EC 3.1.6.2), encoded by STS. PMID 10049998, 1606923. KEGG R08942; MetaNetX MNXR104608.
- 17alpha-hydroxypregnenolone sulfate + H2O <=> 17alpha-hydroxypregnenolone + H+ + sulfate in the endoplasmic reticulum. Steryl-Sulfatase (EC 3.1.6.2), encoded by STS. PMID 10049998, 1606923. MetaNetX MNXR162452.
- 17alpha-hydroxypregnenolone + H+ + NADPH + 0.5 O2 => acetaldehyde + dehydroepiandrosterone + H2O + NADP+ in the endoplasmic reticulum. cytochrome P450 (17alpha-hydroxypregnenolone) (EC 1.14.14.19), encoded by CYP17A1. MetaNetX MNXR102254.
- dehydroepiandrosterone + NAD+ => 4-androstene-3,17-dione + H+ + NADH in the endoplasmic reticulum. 3beta-Hydroxyandrost-5-en-17-one:NAD+ 3-oxidoreductase/delta5-delta-4 isomerase (EC 5.3.3.1), encoded by HSD3B1 or HSD3B2. KEGG R01837; MetaNetX MNXR100727.
- 4-androstene-3,17-dione + NADPH + 2 O2 => estrone + formate + 2 H2O + NADP+ in the endoplasmic reticulum. cytochrome P450 (4-androstene-3,17-dione) (EC 1.14.14.14), encoded by CYP19A1. PMID 34095690. MetaNetX MNXR102259.
- estrone + H+ + NADPH <=> estradiol-17beta + NADP+ in the endoplasmic reticulum. 17-beta-estradiol 17-dehydrogenase (EC 1.1.1.62), encoded by HSD17B6 or HSD17B2 or HSD17B1 or HSD17B7 or HSD17B12 or HSD17B11 or HSD17B8. PMID 19027824. Rhea 24618, 24616; KEGG R02353; MetaNetX MNXR191429.
- estradiol-17beta + UDP-glucuronate => estradiol-17beta 3-glucuronide + UDP in the endoplasmic reticulum. UDPglucuronate beta-D-glucuronosyltransferase(acceptor-unspecific) (EC 2.4.1.17), encoded by UGT2B10 or UGT2A3 or UGT2B28 or UGT3A1 or UGT2B4 or UGT1A6 or UGT3A2 or UGT2B7 or UGT2A1 or UGT2B15 or UGT2B17 or UGT2B11 or UGT1A5 or UGT1A9 or UGT1A1 or UGT1A8 or UGT1A10 or UGT1A3 or UGT1A7 or UGT1A4. Rhea 52460; KEGG R03091; MetaNetX MNXR146703.
- estradiol-17beta + H+ + NADPH + O2 => estriol + H2O + NADP+ in the endoplasmic reticulum. ESTRr, no gene assigned. KEGG R03089; MetaNetX MNXR107941.
- estriol + UDP-glucuronate => 16-glucuronide-estriol + UDP in the endoplasmic reticulum. UDPglucuronate beta-D-glucuronosyltransferase(acceptor-unspecific) (EC 2.4.1.17), encoded by UGT2B28 or UGT2B4 or UGT1A1 or UGT1A8 or UGT1A10. Rhea 52472; KEGG R04683; MetaNetX MNXR188972.
- estrone + UDP-glucuronate => estrone-glucuronide + UDP in the endoplasmic reticulum. UDPglucuronate beta-D-glucuronosyltransferase(acceptor-unspecific) (EC 2.4.1.17), encoded by UGT1A1 or UGT1A8 or UGT1A10. Rhea 52476; KEGG R02358; MetaNetX MNXR188966.
- estrone + H+ + NADH => estradiol-17beta + NAD+ in the endoplasmic reticulum. Estradiol-17beta:NAD+ 17-oxidoreductase (EC 1.1.1.62, 1.1.1.64), encoded by HSD17B6 or HSD17B2 or HSD17B1 or HSD17B7 or HSD17B12 or HSD17B11 or HSD17B8. Rhea 24612; KEGG R02352; MetaNetX MNXR145252.
- 4-androstene-3,17-dione + H+ + NADH => NAD+ + testosterone in the endoplasmic reticulum. testosterone:NAD+ 17-oxidoreductase (EC 1.1.1.239), encoded by HSD17B6 or HSD17B2 or HSD17B8. Rhea 14929; KEGG R01836; MetaNetX MNXR145248.
- NADPH + 2 O2 + testosterone => estradiol-17beta + formate + 2 H2O + NADP+ in the endoplasmic reticulum. cytochrome P450 (testosterone) (EC 1.14.14.14), encoded by CYP19A1. PMID 34095690. MetaNetX MNXR102260.
- H+ + NADPH + O2 + testosterone => 19-hydroxytestosterone + H2O + NADP+ in the endoplasmic reticulum. cytochrome P450 (testosterone) (EC 1.14.14.1), encoded by CYP19A1. PMID 34095690. MetaNetX MNXR188603.
- H+ + NADPH + O2 + testosterone => 6beta-hydroxytestosterone + H2O + NADP+ in the endoplasmic reticulum. cytochrome P450 (testosterone) (EC 1.14.14.1), encoded by CYP3A7. MetaNetX MNXR102287.
- testosterone + UDP-glucuronate => testosterone glucuronide + UDP in the endoplasmic reticulum. 17beta-hydroxysteroid UDP-glucuronosyltransferase (EC 2.4.1.17), encoded by UGT2B28 or UGT2B7 or UGT2B17 or UGT1A1 or UGT1A8 or UGT1A10. Rhea 52456; KEGG R02502; MetaNetX MNXR146701.
- 17alpha-hydroxypregnenolone + NAD+ => 17alpha-hydroxyprogesterone + H+ + NADH in the endoplasmic reticulum. 17alpha-Hydroxypregnenolone:NAD+ 3-oxidoreductase (EC 5.3.3.1), encoded by HSD3B1 or HSD3B2. KEGG R03327; MetaNetX MNXR100728.
- 17alpha-hydroxyprogesterone + H+ + NADPH + O2 => 11-deoxycortisol + H2O + NADP+ in the endoplasmic reticulum. cytochrome P450 (17alpha-hydroxyprogesterone) (EC 1.14.14.16), encoded by CYP21A2. MetaNetX MNXR102263.
- 17alpha-hydroxyprogesterone + H+ + NADPH + 0.5 O2 => 4-androstene-3,17-dione + acetaldehyde + H2O + NADP+ in the endoplasmic reticulum. cytochrome P450 (17alpha-hydroxyprogesterone) (EC 1.14.14.19), encoded by CYP17A1. MetaNetX MNXR102257.
- 17alpha-hydroxypregnenolone + NADPH + O2 => acetate + dehydroepiandrosterone + H2O + NADP+ in the mitochondria. cytochrome P450 (17alpha-hydroxypregnenolone) (EC 2.4.1.17), encoded by CYP17A1. PMID 10049998, 7578007. MetaNetX MNXR102255.
- bilirubin + 2 UDP-glucuronate => bilirubin-bisglucuronoside + 2 UDP in the endoplasmic reticulum. UDPglucuronate beta-D-glucuronosyltransferase(acceptor-unspecific) (EC 2.4.1.17), encoded by UGT2B10 or UGT2A3 or UGT2B28 or UGT3A1 or UGT2B4 or UGT1A6 or UGT3A2 or UGT2B7 or UGT2A1 or UGT2B15 or UGT2B17 or UGT2B11 or UGT1A5 or UGT1A9 or UGT1A1 or UGT1A8 or UGT1A10 or UGT1A3 or UGT1A7 or UGT1A4. PMID 10575553, 12920162, 16399341. KEGG R02389; MetaNetX MNXR146698.
- 2 3,5-diiodo-L-tyrosine + H2O2 => dehydroalanine + 2 H2O + thyroxine in the cytosol. thyroid peroxidase (3,5-diiodo-L-tyrosine) (EC 1.11.1.8), encoded by TPO. KEGG R03208; MetaNetX MNXR100794.
- 3,5-diiodo-L-tyrosine + 3-iodo-L-tyrosine + H2O2 => dehydroalanine + 2 H2O + triiodothyronine in the cytosol. thyroid peroxidase (3,5-diiodo-L-tyrosine) (EC 1.11.1.8), encoded by TPO. KEGG R03953; MetaNetX MNXR100793.
- NAD+ + pregnenolone => H+ + NADH + progesterone in the cytosol. Pregnenolone:NAD+ 3-oxidoreductase (EC 5.3.3.1), encoded by HSD3B1 or HSD3B2. KEGG R02216; MetaNetX MNXR145258.
- H+ + NADPH + O2 + progesterone => 11beta-hydroxyprogesterone + H2O + NADP+ in the cytosol. progesterone,reduced ferredoxin:oxygen oxidoreductase (11-hydroxylating) (EC 1.14.15.4), encoded by CYP11B1 or CYP11B2. KEGG R02218; MetaNetX MNXR107383.
- 5alpha-pregnane-3,20-dione + NADP+ <=> H+ + NADPH + progesterone in the cytosol. 5alpha-pregnane-3,20-dione:NADP+ delta4-oxidoreductase (EC 1.3.1.22), encoded by SRD5A3 or SRD5A1 or SRD5A2. Rhea 21955, 21952; KEGG R02208; MetaNetX MNXR147561.
- H+ + NADPH + O2 + progesterone => 11-deoxycorticosterone + H2O + NADP+ in the cytosol. cytochrome P450 (progesterone) (EC 1.14.14.16), encoded by CYP21A2. PMID 3487786, 3038528. MetaNetX MNXR102262.
- H+ + NADPH + progesterone => 20alpha-hydroxy-4-pregnen-3-one + NADP+ in the cytosol. 20alpha-Hydroxy-4-pregnen-3-one:NADP+ 20-oxidoreductase (EC 1.1.1.149), encoded by AKR1C1. KEGG R02209.
- 20alpha-hydroxy-4-pregnen-3-one + NAD+ => H+ + NADH + progesterone in the cytosol. 20alpha-Hydroxy-4-pregnen-3-one:NAD+ 20-oxidoreductase (EC 1.1.1.149), encoded by AKR1C1. PMID 11013348, 6935192, 10557352, 8172618. Rhea 46016; KEGG R02207; MetaNetX MNXR168788.
- 11-deoxycorticosterone + H+ + NADPH + 2 O2 => aldosterone + 2 H2O + NADP+ in the mitochondria. cytochrome P450 (11-deoxycorticosterone) (EC 1.14.15.5), encoded by CYP11B2. MetaNetX MNXR102252.
- cortisone + H+ + NADPH <=> cortisol + NADP+ in the endoplasmic reticulum. Cortisol:NADP+ 11-oxidoreductase (EC 1.1.1.146), encoded by HSD11B1. Rhea 68616; KEGG R02836; MetaNetX MNXR145242.
- cortisol + H+ + NADPH => 11beta-hydroxyandrost-4-ene-3,17-dione + acetaldehyde + H2O + NADP+ in the endoplasmic reticulum. cytochrome P450 (cortisol) (EC 2.3.1.65), encoded by CYP17A1. PMID 10049998. MetaNetX MNXR103724.
- cortisone + H+ + NADH <=> cortisol + NAD+ in the endoplasmic reticulum. Cortisol:NAD+ 11-oxidoreductase (EC 1.1.1.-), encoded by HSD11B2. Rhea 50211, 50208; KEGG R02834; MetaNetX MNXR145244.
- estrone 3-sulfate + H2O => estrone + H+ + sulfate in the endoplasmic reticulum. Estrone 3-sulfate sulfohydrolase (EC 3.1.6.2), encoded by STS. Rhea 31056, 31055; KEGG R03980; MetaNetX MNXR104606.
- H2O + pregnenolone sulfate => H+ + pregnenolone + sulfate in the endoplasmic reticulum. Pregnenolone-sulfate sulfohydrolase (EC 3.1.6.2), encoded by STS. KEGG R08942; MetaNetX MNXR104608.
- NAD+ + pregnenolone => H+ + NADH + progesterone in the endoplasmic reticulum. Pregnenolone:NAD+ 3-oxidoreductase (EC 5.3.3.1), encoded by HSD3B1 or HSD3B2. KEGG R02216; MetaNetX MNXR145258.
- H+ + NADPH + O2 + progesterone => 11-deoxycorticosterone + H2O + NADP+ in the endoplasmic reticulum. cytochrome P450 (progesterone) (EC 1.14.14.16), encoded by CYP21A2. MetaNetX MNXR102262.
- H+ + NADPH + O2 + progesterone => 17alpha-hydroxyprogesterone + H2O + NADP+ in the endoplasmic reticulum. cytochrome P450 (progesterone) (EC 1.14.14.19), encoded by CYP17A1. MetaNetX MNXR102256.
- cholesterol-sulfate + H2O => cholesterol + H+ + sulfate in the endoplasmic reticulum. Cholesterol-sulfate sulfohydrolase (EC 3.1.6.2), encoded by STS. KEGG R08941; MetaNetX MNXR104607.
- dehydroepiandrosterone sulfate + H2O => dehydroepiandrosterone + H+ + sulfate in the endoplasmic reticulum. 3beta-Hydroxyandrost-5-en-17-one 3-sulfate sulfohydrolase (EC 3.1.6.2), encoded by STS. Rhea 19873; KEGG R03404; MetaNetX MNXR104605.
- androsterone + UDP-glucuronate => androsterone-glucuronide + UDP in the endoplasmic reticulum. UDPglucuronate beta-D-glucuronosyltransferase(acceptor-unspecific) (EC 2.4.1.17), encoded by UGT2B28 or UGT2B7 or UGT2B17 or UGT1A1 or UGT1A8 or UGT1A10. KEGG R02478; MetaNetX MNXR188968.
- androsterone + H+ + NADPH + 1.5 O2 => 16alpha-hydroxydehydroepiandrosterone + 2 H2O + NADP+ in the endoplasmic reticulum. hydroxysteroid 17-beta dehydrogenase (androsterone) (EC 1.1.1.270), encoded by HSD17B7. MetaNetX MNXR100723.
- 16alpha-hydroxydehydroepiandrosterone + H+ + NADH => 5alpha-androstane-3,17-dione + H2O + NAD+ in the endoplasmic reticulum. steroid Delta-isomerase (16alpha-hydroxydehydroepiandrosterone) (EC 5.3.3.1), encoded by HSD3B1 or HSD3B2. MetaNetX MNXR100729.
- 16alpha-hydroxydehydroepiandrosterone + H+ + NADPH => 5alpha-androstane-3,17-dione + H2O + NADP+ in the endoplasmic reticulum. steroid Delta-isomerase (16alpha-hydroxydehydroepiandrosterone) (EC 5.3.3.1), encoded by HSD3B1 or HSD3B2. MetaNetX MNXR100730.
- 5-alpha-dihydrotestosterone + PAPS => 5alpha-dihydrotestosterone-sulfate + H+ + PAP in the cytosol. sulfotransferase (5-alpha-dihydrotestosterone) (EC 2.8.2.14), encoded by SULT2A1. MetaNetX MNXR95058.
- PAPS + testosterone => H+ + PAP + testosterone sulfate in the cytosol. sulfotransferase (PAPS) (EC 2.8.2.14), encoded by SULT2A1. MetaNetX MNXR188938.
- etiocholanolone + UDP-glucuronate => etiocholan-3alpha-ol-17-one 3-glucuronide + UDP in the endoplasmic reticulum. UDPglucuronate beta-D-glucuronosyltransferase(acceptor-unspecific) (EC 2.4.1.17), encoded by UGT1A1 or UGT1A8 or UGT1A10. KEGG R04352; MetaNetX MNXR188970.
- 5-alpha-dihydrotestosterone + UDP-glucuronate => 5alpha-dihydrotestosterone-glucuronide + UDP in the endoplasmic reticulum. glucuronosyltransferase (5-alpha-dihydrotestosterone) (EC 2.4.1.17), encoded by UGT2B28 or UGT2B4 or UGT1A1 or UGT1A8 or UGT1A10. Rhea 53000; MetaNetX MNXR169967.
- 4-androstene-3,17-dione + H+ + NADPH + O2 => H2O + NADP+ + 19-Hydroxyandrost-4-Ene-3,17-Dione in the cytosol. Hydroxylation of Androst-4-Ene-3, 17-Dione (EC 1.14.14.1), encoded by CYP2D6. PMID 21962087.
- NADP+ + 5alpha-Pregnan-20alpha-ol-3-one => 5alpha-pregnane-3,20-dione + H+ + NADPH in the cytosol. 5alpha-pregnan-20alpha-ol-3-one:NADP+ 20-oxidoreductase (EC 1.1.1.-), encoded by AKR1C3. PMID 6935192. KEGG R08958; MetaNetX MNXR112447.
- allopregnanolone + NADP+ <=> 5alpha-pregnane-3,20-dione + H+ + NADPH in the cytosol. 3alpha-hydroxy-5alpha-pregnan-20-one:NADP+ 3-oxidoreductase (A-specific) (EC 1.1.1.213), encoded by AKR1C2 or AKR1C1 or AKR1C3 or AKR1C4. KEGG R08957; MetaNetX MNXR149752.
- 5alpha-pregnane-3,20-dione + H+ + NADH <=> allopregnanolone + NAD+ in the cytosol. aldo-keto reductase (5alpha-pregnane-3,20-dione) (EC 1.1.1.50), encoded by AKR1C4. PMID 12416991. Rhea 41980; MetaNetX MNXR192031.
- allopregnanolone + H+ + NADH + O2 => 21-hydroxyallopregnanolone + H2O + NAD+ in the cytosol. cytochrome P450 (allopregnanolone) (EC 1.14.14.16), encoded by CYP21A2. PMID 12376740. MetaNetX MNXR103631.
- NADP+ + 17alpha,20alpha-Dihydroxypregn-4-en-3-one => 17alpha-hydroxyprogesterone + H+ + NADPH in the cytosol. 17alpha,20alpha-Dihydroxypregn-4-en-3-one:NADP+ 20-oxidoreductase (EC 1.1.1.-), encoded by AKR1C3. PMID 6935192. Rhea 15858, 15857; KEGG R03325; MetaNetX MNXR148098.
- 16alpha-hydroxyestrone + H+ + NADH => estriol + NAD+ in the endoplasmic reticulum. ESTR2r (EC 6.2.1.2), no gene assigned. KEGG R04681; MetaNetX MNXR109041.

Genes: UGT1A8, STS, STARD7, STARD8, STARD13, STAR, STARD9, STARD4, STARD5, STARD6, STARD10, CYP11A1, CYP1B1, AKR1B1, AKR1B10, CYP17A1, CYP21A2, HSD3B1, HSD3B2, CYP11B1, CYP11B2, CYP7B1, SRD5A3, SRD5A1, SRD5A2, AKR1C2, AKR1C1, AKR1C3, AKR1C4, HSD17B6, HSD17B2, HSD17B1, HSD17B7, HSD17B12, HSD17B11, HSD17B8, UGT2B10, UGT2A3, UGT2B28, UGT3A1, UGT2B4, UGT1A6, UGT3A2, UGT2B7, UGT2A1, UGT2B15, UGT2B17, UGT2B11, UGT1A5, UGT1A9, UGT1A1, UGT1A10, UGT1A3, UGT1A7, UGT1A4, TPO, CYP19A1, HSD11B1, HSD11B2, CYP3A7, SULT2A1, CYP2D6

Subsystem: Steroid metabolism